AGORA2 Streptococcus agalactiae CCUG 29782: Pyrimidine catabolism
Organism: Streptococcus agalactiae CCUG 29782
12 reactions and 13 genes.

1. ATP:2-deoxy-5-hydroxymethylcytidine-5-diphosphate phosphotransferase (2DOHMC5DPT)
   2-Deoxy-5-hydroxymethylcytidine-5-diphosphate + ATP <=> 2-Deoxy-5-hydroxymethylcytidine-5-triphosphate + ADP  (cytosol)
   Genes: WP_000438311.1

2. dCMP deaminase irreversible (DCMPDAi)
   dCMP + H2O + H+ => dUMP + Ammonium  (cytosol)
   Genes: SAG0056_RS0104805

3. 5-Nucleotidase (dUMP) (NTD1), EC 3.1.3.5, 3.1.3.89
   dUMP + H2O => Deoxyuridine + phosphate  (cytosol)
   Genes: SAG0056_RS0103040

4. dCTP aminohydrolase (dUMP-forming) (DCTPAH)
   dCTP + 2 H2O => dUMP + Ammonium + Diphosphate  (cytosol)
   Genes: SAG0056_RS0108985 or WP_000526762.1

5. DUTP Diphosphatase (DUTPDP), EC 3.6.1.-, 3.6.1.23, 3.6.1.9
   dUTP + H2O => dUMP + H+ + Diphosphate  (cytosol)
   Genes: (QOR44_RS00815 or SAG0056_RS0102430) or (WP_000905327.1 or SAG0056_RS0102290)

6. 5-Nucleotidase (UMP) (NTD2), EC 3.1.3.5
   H2O + UMP => phosphate + Uridine  (cytosol)
   Genes: SAG0056_RS0103040

7. Pyrimidine-Nucleoside Phosphorylase (Uracil) (PYNP2r), EC 2.4.2.2, 2.4.2.3
   phosphate + Uridine <=> alpha-D-Ribose 1-phosphate + uracil  (cytosol)
   Genes: udp or SAG0056_RS0108190 or SAG0056_RS0101435

8. 5-Nucleotidase (dCMP) (NTD3), EC 3.1.3.5, 3.1.3.89
   dCMP + H2O => Deoxycytidine + phosphate  (cytosol)
   Genes: SAG0056_RS0103040

9. Deoxycytidine Deaminase (DCYTD), EC 3.5.4.5
   Deoxycytidine + H2O + H+ => Deoxyuridine + Ammonium  (cytosol)
   Genes: (WP_000526762.1 or SAG0056_RS0108985) or SAG0056_RS0100975

10. 5-Nucleotidase (CMP) (NTD4), EC 3.1.3.5, 3.1.3.91
   CMP + H2O => Cytidine + phosphate  (cytosol)
   Genes: SAG0056_RS0103040

11. Cytidine Deaminase (CYTD), EC 3.5.4.5
   Cytidine + H2O + H+ => Ammonium + Uridine  (cytosol)
   Genes: (WP_000526762.1 or SAG0056_RS0108985) or SAG0056_RS0100975

12. 5-Nucleotidase (dTMP) (NTD5), EC 3.1.3.35, 3.1.3.5, 3.1.3.89
   dTMP + H2O => phosphate + Thymidine  (cytosol)
   Genes: SAG0056_RS0103040

Genes: WP_000438311.1, WP_000526762.1, SAG0056_RS0108985, SAG0056_RS0100975, SAG0056_RS0104805, QOR44_RS00815, SAG0056_RS0102430, WP_000905327.1, SAG0056_RS0102290, SAG0056_RS0103040, udp, SAG0056_RS0108190, SAG0056_RS0101435